bin.57 (ParkinsonLab/Chicken_microbiome): guanosine ribonucleotides de novo biosynthesis
Organism: an organism or community that the file does not name
5 reactions and 2 genes.

- H2O + NAD + IMP ⇌ H+ + NADH + XMP in the cytosol. IMP:NAD+ oxidoreductase (EC 1.1.1.205, 1.2.1.14), encoded by k141_612918_19237_17777.
- ATP + NH3 + XMP → 3 H+ + AMP + PPi + GMP in the cytosol. Xanthosine-5'-phosphate:ammonia ligase (AMP-forming) (EC 6.3.5.2, 6.3.4.1), encoded by k141_336942_3_1520.
- H2O + ATP + L-Glutamine + XMP → 3 H+ + AMP + PPi + L-Glutamate + GMP in the cytosol. Xanthosine-5'-phosphate:L-glutamine amido-ligase (AMP-forming) (EC 6.3.5.2, 6.3.4.1), encoded by k141_336942_3_1520.
- H2O + NAD + 6-Thioinosine 5'-monophosphate ⇌ H+ + NADH + 6-Thioxanthine 5'-monophosphate in the cytosol. 6-thioinosine 5'-monophosphate:NAD+ oxidoreductase (EC 1.1.1.205, 1.2.1.14), encoded by k141_612918_19237_17777.
- H2O + ATP + L-Glutamine + 6-Thioxanthine 5'-monophosphate → 3 H+ + AMP + PPi + L-Glutamate + 6-Thioguanosine monophosphate in the cytosol. 6-thioxanthine 5'-monophosphate:L-glutamine amido-ligase (AMP-forming) (EC 6.3.5.2, 6.3.4.1), encoded by k141_336942_3_1520.